De Novo Triacylglycerol Biosynthesis TG(i-24:0/12:0/i-22:0) (SMP0149468)

Organism: Mus musculus
Category: Metabolite Pathway / Metabolic

Reactions among these elements
1. Dihydroxyacetone phosphate + NADH => Glycerol 3-phosphate + NAD; catalyst: Glycerol-3-phosphate dehydrogenase [NAD(+)], cytoplasmic (Gpd1)
2. Isotetracosanoyl-CoA + Glycerol 3-phosphate => Coenzyme A + LysoPA(i-24:0/0:0); catalyst: Glycerol-3-phosphate acyltransferase (Gpam)
3. LysoPA(i-24:0/0:0) + Lauroyl-CoA => Coenzyme A + PA(i-24:0/12:0); catalyst: 1-Acyl-sn-glycerol-3-phosphate acyltransferase (Agpat2)
4. PA(i-24:0/12:0) + Water => DG(i-24:0/12:0/0:0) + Phosphate; catalyst: Phosphatidate phosphatase (Lpin1)
5. DG(i-24:0/12:0/0:0) + Isodocosanoyl-CoA => TG(i-24:0/12:0/i-22:0) + Coenzyme A; catalyst: Diacylglycerol O-acyltransferase

Proteins
Glycerol-3-phosphate dehydrogenase [NAD(+)], cytoplasmic (Gpd1, P13707)

Metabolites
Coenzyme A; DG(i-24:0/12:0/0:0); Dihydroxyacetone phosphate; Glycerol 3-phosphate; Hydrogen Ion; Isodocosanoyl-CoA; Isotetracosanoyl-CoA; Lauroyl-CoA; LysoPA(i-24:0/0:0); NAD; NADH; PA(i-24:0/12:0); Phosphate; TG(i-24:0/12:0/i-22:0); Water

Summary
A triglyceride (TG, triacylglycerol, TAG, or triacylglyceride) is an ester derived from glycerol and three fatty acids. Triglycerides are the main constituents of body fat in humans and other animals, as well as vegetable fat. They are also present in the blood to enable the bidirectional transference of adipose fat and blood glucose from the liver, and are a major component of human skin oils. (Wikipedia) De novo biosynthesis of triglycerides is also known as the phosphatidic acid pathway, and it is mainly associated with the liver and adipose tissue. All membrane-localized enzymes are coloured dark green in the image. First, dihydroxyacetone phosphate (or glycerone phosphate) from glycolysis is used by the cytosolic enzyme glycerol-3-phosphate dehydrogenase [NAD(+)] to synthesize sn-glycerol 3-phosphate. Second, the mitochondrial outer membrane enzyme glycerol-3-phosphate acyltransferase esterifies an acyl-group to the sn-1 position of sn-glycerol 3-phosphate to form 1-acyl-sn-glycerol 3-phosphate (lysophosphatidic acid or LPA). The next three steps are localized to the endoplasmic reticulum membrane. The enzyme 1-acyl-sn-glycerol-3-phosphate acyltransferase converts LPA into phosphatidic acid (1,2-diacyl-sn-glycerol 3-phosphate) by esterifying an acyl-group to the sn-2 position of the glycerol backbone. Next, magnesium-dependent phosphatidate phosphatase catalyzes the conversion of phosphatidic acid into diacylglycerol. Last, the enzyme diacylglycerol O-acyltransferase synthesizes triacylglycerol from diacylglycerol and a fatty acyl-CoA.

References
PMID 3027100, PMID 3755721, PMID 3015943, PMID 1721057, PMID 16682971, PMID 16141072, PMID 9299423, PMID 14656967, PMID 15367102, PMID 11792863, PMID 11138012, PMID 9789033